trehalose degradation III in Brevundimonas naejangsanensis
Subsystem of Brevundimonas-naejangsanensis (paromita98/RECONSTRUCTION-OF-GENOME-SCALE-METABOLIC-MODEL), a genome-scale metabolic model of Brevundimonas naejangsanensis. It holds 4 reactions and 1 gene.

reaction | equation | compartment | EC | gene rule | PMID
trehalose 6-phosphate:phosphate b-D-glucosyltransferase | Phosphate + Trehalose 6-phosphate → D-glucose-6-phosphate + beta-D-Glucose 1-phosphate | cytosol | 2.4.1.216 | NZ_CP032707_1_2781343_2783532 | -
beta-D-Glucose 1-phosphate 1,6-phosphomutase | beta-D-Glucose 1-phosphate ⇌ beta-D-Glucose 6-phosphate | cytosol | 5.4.2.6 | - | -
trehalose 6-phosphate:phosphate b-D-glucosyltransferase | Phosphate + Trehalose 6-phosphate → beta-D-Glucose 1-phosphate + 6-O-phosphonato-alpha-D-glucopyranose | cytosol | 2.4.1.216 | NZ_CP032707_1_2781343_2783532 | -
trehalose 6-phosphate:phosphate beta-D-glucosyltransferase | Phosphate + Trehalose 6-phosphate → beta-D-Glucose 1-phosphate + beta-D-Glucose 6-phosphate | cytosol | 2.4.1.216 | NZ_CP032707_1_2781343_2783532 | -